AGORA2 Staphylococcus aureus M1103: Glutathione metabolism
Organism: Staphylococcus aureus M1103
6 reactions and 4 genes.

- L-3-Cyanoalanine + L-glutamate + H+ ⇌ gamma-Glutamyl-beta-cyanoalanine + H2O in the cytosol. (5-Glutamyl)-peptide:amino-acid 5-glutamyltransferase (EC 2.3.2.2), encoded by U5S_RS09015.
- L-3-Cyanoalanine + L-glutamate + 2 H+ → gamma-Glutamyl-3-aminopropiononitrile + CO2 + H2O in the cytosol. (5-Glutamyl)-peptide:amino-acid 5-glutamyltransferase (EC 2.3.2.2), encoded by U5S_RS09015.
- L-cysteinylglycine + H2O → L-cysteine + Glycine in the cytosol. Alanyl Aminopeptidase (Cys-Gly) (EC 3.4.11.1, 3.4.11.2, 3.4.11.23, 3.4.13.-, 3.4.13.18), encoded by U5S_RS17675 or U5S_RS12480 or U5S_RS15770.
- ATP + L-cysteine + L-glutamate → ADP + gamma-L-Glutamyl-L-cysteine + H+ + phosphate in the cytosol. Gamma-Glutamylcysteine Synthetase (EC 6.3.2.2), no gene assigned.
- ATP + gamma-L-Glutamyl-L-cysteine + Glycine → ADP + Reduced glutathione + H+ + phosphate in the cytosol. Glutathione Synthetase (EC 6.3.2.3), no gene assigned.
- L-cysteinylglycine + L-glutamate → Reduced glutathione + H2O in the cytosol. Gamma-glutamyltransferase (EC 2.3.2.2), encoded by U5S_RS09015.